One subsystem of P1_H11 (Mvgnu/glyclact), a genome-scale metabolic model of an organism or community that the file does not name: 3 reactions and 2 genes.
The model file names no subsystems; reactions are grouped by the subsystem or pathway that their identifiers have in BiGG, VMH, KEGG or MetaCyc, so a group may be only a fragment of its pathway.

reaction | equation | compartment | EC | gene rule | PMID
Arabinose reductase | L-Arabinose + H+ + NADPH => L Arabinitol + NADP+ | cytosol | 1.1.1.2, 1.1.1.21 | NHGGOKFI_03776 | -
Ribitol transport in via proton symporter | H+ [extracellular space] + Ribitol [extracellular space] => H+ [cytosol] + Ribitol [cytosol] | several | - | - | -
Ribitol dehydrogenase | NAD+ + Ribitol <=> H+ + NADH + D-Ribulose | cytosol | 1.1.1.56 | NHGGOKFI_00309 | -

Genes: NHGGOKFI_03776, NHGGOKFI_00309

Subsystem: Pentose and glucuronate interconversions